# Cardiolipin Biosynthesis CL(14:0/14:1(11Z)/16:0/26:0) (SMP0007492, PW008350)

Organism: Saccharomyces cerevisiae
Category: Metabolite Pathway / Metabolic

## Summary
The biosynthesis of cardiolipin (CL) begins in the endoplasmic reticulum. Glycerone phosphate interacts with an NADPH resulting in the release of NADP and glycerol 3-phosphate. Glycerol 3-phosphate reacts with glycerol-3-phosphate O-acyltransferase resulting in the release of 1-acyl-sn-glycerol 3-phosphate (lysophosphatidic acid or LysoPA). The resulting compound reacts with an acyl-CoA via lysophosphatidate acyltransferase, resulting in the release of a phosphatidic acid (PA or 1,2-diacyl-sn-glycerol 3-phosphate). Phosphatidic acid is transported to the mitochondrial outer membrane. Once in, it gets transported into the mitochondrial inner membrane. The phosphatidic acid reacts with cytidine triphosphate through a phosphatidate cytidyltransferase resulting in the release of a CDP-diacylglycerol (CDP-DG). The resulting compound reacts with a glycerol 3-phosphate through a CDP-diacylglycerol-glycerol-3-phosphate 3-phosphatidyltransferase resulting in the release of cytidine monophosphate and phosphatidylglycerophosphate (PGP). PGP reacts with phosphatidylglycerophosphatase GEP4 resulting in the release of phosphatidylglycerol (PG). PG reacts with a CDP-DG through a cardiolipin synthase resulting in the release of CL and cytidine monophosphate. Cardiolipin remodelling begins with the removal of an acyl chain to form 1-monolysocardiolipin (1-MLCL) via the lipase Cld1p. This is followed by the enzyme Taz1p transferring an acyl chain from a phospholipid (e.g. phosphatidylcholine) to reform cardiolipin.

## Steps
1. Hydrogen Ion + Glycerone phosphate + NADPH => NADP + Glycerol 3-phosphate
2. (2E)-Hexadecenoyl-CoA + Glycerol 3-phosphate => Coenzyme A + 1-palmitoylglycerol 3-phosphate; enzyme: Glycerol-3-phosphate O-acyltransferase (GPT2, SCT1)
3. Palmityl-CoA + 1-palmitoylglycerol 3-phosphate => Coenzyme A + PA(14:0/14:1(11Z)); enzyme: oleoyl-CoA: lysophosphatidate acyltransferase (LOA1, ALE1, TGL4, SLC1, TGL5)
4. Transport: PA(14:0/14:1(11Z)) [Mitochondrial Outer Membrane] => PA(14:0/14:1(11Z)) [Inner Membrane]; transporter: Ups1/Mdm35p heterodimer (UPS1, MDM35)
5. Transport: PA(14:0/14:1(11Z)) [Endoplasmic Reticulum] => PA(14:0/14:1(11Z)) [Mitochondrial Outer Membrane]; transporter: ERMES COMPLEX (MMM1, MDM12, MDM10, MDM34)
6. PA(14:0/14:1(11Z)) + Cytidine triphosphate + Hydrogen Ion => CDP-DG(14:0/14:1(11Z)) + Pyrophosphate; enzyme: Phosphatidate cytidylyltransferase (CDS1, TAM41); EC 2.7.7.41
7. CDP-DG(14:0/14:1(11Z)) + Glycerol 3-phosphate => Cytidine monophosphate + PGP(16:0/16:0) + Hydrogen Ion; enzyme: CDP-diacylglycerol--glycerol-3-phosphate 3-phosphatidyltransferase (PGS1); EC 2.7.8.5
8. Water + PGP(16:0/16:0) => PG(16:0/16:0) + Phosphate; enzyme: Phosphatidylglycerophosphatase GEP4, mitochondrial (GEP4); EC 3.1.3.27
9. PG(16:0/16:0) + CDP-DG(16:0/26:0) => Cytidine monophosphate + Hydrogen Ion + CL(14:0/14:1(11Z)/16:0/26:0); enzyme: Cardiolipin synthase (CMP-forming) (CRD1); EC 2.7.8.41
10. CL(14:0/14:1(11Z)/16:0/26:0) => CL(14:0/14:1(11Z)/16:0/26:0) (the change is not specified)
11. CL(14:0/14:1(11Z)/16:0/26:0) => 1-MLCL(0:0/16:0/16:0/16:0); enzyme: lipase Cldp1 (CENPK1137D_3078)
12. 1-MLCL(0:0/16:0/16:0/16:0) => 2-MLCL(16:0/16:0/16:0/0:0)
13. 2-MLCL(16:0/16:0/16:0/0:0) => 2-MLCL(16:0/16:0/16:0/0:0) (the change is not specified)
14. 2-MLCL(16:0/16:0/16:0/0:0) => CL(14:0/14:1(11Z)/16:0/26:0); enzyme: transacylase Taz1p (CENPK1137D_1833)

## Proteins
Glycerol-3-phosphate O-acyltransferase 2 (GPT2, P36148); Glycerol-3-phosphate O-acyltransferase 1 (SCT1, P32784); acyl-CoA:lyso-phospholipid acyltransferase (ALE1, Q08548); Probable 1-acyl-sn-glycerol-3-phosphate acyltransferase (SLC1, P33333); Lipase 4 (TGL4, P36165); Lysophosphatidic acid:oleoyl-CoA acyltransferase 1 (LOA1, Q06508); Lipase 5 (TGL5, Q12043); CDP-diacylglycerol--glycerol-3-phosphate 3-phosphatidyltransferase (PGS1, P25578); Phosphatidate cytidylyltransferase, mitochondrial (TAM41, P53230); Phosphatidylglycerophosphatase GEP4, mitochondrial (GEP4, P38812); Protein UPS1, mitochondrial (UPS1, Q05776); Mitochondrial distribution and morphology protein 34 (MDM34, P53083); Phosphatidate cytidylyltransferase (CDS1, P38221); Mitochondrial distribution and morphology protein 35 (MDM35, O60200); Maintenance of mitochondrial morphology protein 1 (MMM1, P41800); Mitochondrial distribution and morphology protein 10 (MDM10, P18409); Mitochondrial distribution and morphology protein 12 (MDM12, Q92328); Cardiolipin synthase (CMP-forming) (CRD1, Q07560); lipase Cldp1 (CENPK1137D_3078, N1P9W4); transacylase Taz1p (CENPK1137D_1833, N1NWI7)

## Metabolites
(2E)-Hexadecenoyl-CoA; 1-MLCL(0:0/16:0/16:0/16:0); 1-palmitoylglycerol 3-phosphate; 2-MLCL(16:0/16:0/16:0/0:0); CDP-DG(14:0/14:1(11Z)); CDP-DG(16:0/26:0); CL(14:0/14:1(11Z)/16:0/26:0); Coenzyme A; Cytidine monophosphate; Cytidine triphosphate; Glycerol 3-phosphate; Glycerone phosphate; Hydrogen Ion; NADP; NADPH; PA(14:0/14:1(11Z)); PG(16:0/16:0); PGP(16:0/16:0); Palmityl-CoA; Phosphate; Pyrophosphate; Water

## References
PMID 8196651, PMID 7961476, PMID 15210723, PMID 7476212, PMID 8789261, PMID 9169874, PMID 11544256, PMID 8196765, PMID 24374639, PMID 7608137, PMID 1332308, PMID 8972579, PMID 8203164